# Carbon metabolism - Pectobacterium aquaticum
KEGG pathway paqu01200
Organism: Pectobacterium aquaticum (Prokaryotes > Bacteria > Enterobacteria > Pectobacterium)
Projected from a reference pathway through KEGG orthologs, so not all of it need apply to this organism.
Class: Pathway map

Carbon metabolism is the most basic aspect of life. This map presents an overall view of central carbon metabolism, where the number of carbons is shown for each compound denoted by a circle, excluding a cofactor (CoA, CoM, THF, or THMPT) that is replaced by an asterisk. The map contains carbon utilization pathways of glycolysis (map00010), pentose phosphate pathway (map00030), and citrate cycle (map00020), and six known carbon fixation pathways (map00710 and map00720) as well as some pathways of methane metabolism (map00680). The six carbon fixation pathways are: (1) reductive pentose phosphate cycle (Calvin cycle) in plants and cyanobacteria that perform oxygenic photosynthesis, (2) reductive citrate cycle in photosynthetic green sulfur bacteria and some chemolithoautotrophs, (3) 3-hydroxypropionate bi-cycle in photosynthetic green nonsulfur bacteria, two variants of 4-hydroxybutyrate pathways in Crenarchaeota called (4) hydroxypropionate-hydroxybutyrate cycle and (5) dicarboxylate-hydroxybutyrate cycle, and (6) reductive acetyl-CoA pathway in methanogenic bacteria.

## Pentose phosphate pathway (Pentose phosphate cycle) (module M00004, complete in this genome)
1) beta-D-Glucose 6-phosphate => D-Glucono-1,5-lactone 6-phosphate. beta-D-Glucose 6-phosphate + NADP+ <=> D-Glucono-1,5-lactone 6-phosphate + NADPH + H+ (R02736, EC 1.1.1.363, 1.1.1.49). Catalysed by glucose-6-phosphate 1-dehydrogenase: zwf (DMB82_0011780). Alternatively: beta-D-Glucose 6-phosphate + NAD+ <=> D-Glucono-1,5-lactone 6-phosphate + NADH + H+ (R10907, EC 1.1.1.363). Catalysed by glucose-6-phosphate 1-dehydrogenase: zwf.
2) D-Glucono-1,5-lactone 6-phosphate => 6-Phospho-D-gluconate. D-Glucono-1,5-lactone 6-phosphate + H2O <=> 6-Phospho-D-gluconate (R02035, EC 3.1.1.31). Catalysed by 6-phosphogluconolactonase: DMB82_0004795, pgl (DMB82_0013980).
3) 6-Phospho-D-gluconate => D-Ribulose 5-phosphate. 6-Phospho-D-gluconate + NADP+ <=> D-Ribulose 5-phosphate + CO2 + NADPH + H+ (R01528, EC 1.1.1.44). Catalysed by 6-phosphogluconate dehydrogenase: gndA (DMB82_0013740). Alternatively: 6-Phospho-D-gluconate + NAD+ <=> D-Ribulose 5-phosphate + CO2 + NADH + H+ (R10221, EC 1.1.1.343). Catalysed by 6-phosphogluconate dehydrogenase: gndA.
4) D-Ribulose 5-phosphate <=> D-Xylulose 5-phosphate (R01529, EC 5.1.3.1). Catalysed by ribulose-phosphate 3-epimerase: rpe (DMB82_0018650).
5) From the product of step 3: D-Ribulose 5-phosphate <=> D-Ribose 5-phosphate. D-Ribose 5-phosphate <=> D-Ribulose 5-phosphate (R01056, EC 5.3.1.6). Catalysed by ribose 5-phosphate isomerase A: rpiA (DMB82_0017590); ribose 5-phosphate isomerase B: rpiB (DMB82_0016450).
6) D-Ribose 5-phosphate + D-Xylulose 5-phosphate <=> Sedoheptulose 7-phosphate + D-Glyceraldehyde 3-phosphate. Sedoheptulose 7-phosphate + D-Glyceraldehyde 3-phosphate <=> D-Ribose 5-phosphate + D-Xylulose 5-phosphate (R01641, EC 2.2.1.1). Catalysed by transketolase: tkt (DMB82_0017690).
7) Sedoheptulose 7-phosphate + D-Glyceraldehyde 3-phosphate <=> D-Erythrose 4-phosphate + D-Fructose 6-phosphate (R08575, EC 2.2.1.2). Catalysed by transaldolase: tal (DMB82_0016455), tal (DMB82_0017495).
8) D-Erythrose 4-phosphate + D-Xylulose 5-phosphate <=> D-Fructose 6-phosphate + D-Glyceraldehyde 3-phosphate. D-Fructose 6-phosphate + D-Glyceraldehyde 3-phosphate <=> D-Erythrose 4-phosphate + D-Xylulose 5-phosphate (R01067, EC 2.2.1.1). Catalysed by transketolase: tkt.
9) D-Fructose 6-phosphate <=> alpha-D-Glucose 6-phosphate. alpha-D-Glucose 6-phosphate <=> D-Fructose 6-phosphate (R13199, EC 5.3.1.9). Catalysed by glucose-6-phosphate isomerase: pgi (DMB82_0018035).
10) alpha-D-Glucose 6-phosphate <=> beta-D-Glucose 6-phosphate (R02739, EC 5.3.1.9). Catalysed by glucose-6-phosphate isomerase: pgi.

## Glycolysis (Embden-Meyerhof pathway), glucose => pyruvate (module M00001, complete in this genome)
1) alpha-D-Glucose => alpha-D-Glucose 6-phosphate. ATP + alpha-D-Glucose <=> ADP + alpha-D-Glucose 6-phosphate (R01786, EC 2.7.1.2). Catalysed by glucokinase: glk (DMB82_0014035).
2) alpha-D-Glucose 6-phosphate <=> D-Fructose 6-phosphate. Reaction R13199 (pgi), as in step 9 of module M00004.
3) D-Fructose 6-phosphate => D-Fructose 1,6-bisphosphate. ATP + D-Fructose 6-phosphate <=> ADP + D-Fructose 1,6-bisphosphate (R00756, EC 2.7.1.11). Catalysed by 6-phosphofructokinase 1: pfkA (DMB82_0000640), DMB82_0011225.
4) D-Fructose 1,6-bisphosphate <=> Glycerone phosphate + D-Glyceraldehyde 3-phosphate (R01068, EC 4.1.2.13). Catalysed by fructose-bisphosphate aldolase, class II: fbaA (DMB82_0017675).
5) Glycerone phosphate <=> D-Glyceraldehyde 3-phosphate. D-Glyceraldehyde 3-phosphate <=> Glycerone phosphate (R01015, EC 5.3.1.1). Catalysed by triosephosphate isomerase (TIM): tpiA (DMB82_0000680), DMB82_0016435.
6) D-Glyceraldehyde 3-phosphate <=> 3-Phospho-D-glyceroyl phosphate. D-Glyceraldehyde 3-phosphate + Orthophosphate + NAD+ <=> 3-Phospho-D-glyceroyl phosphate + NADH + H+ (R01061, EC 1.2.1.12). Catalysed by glyceraldehyde 3-phosphate dehydrogenase (phosphorylating): gapA (DMB82_0011185).
7) 3-Phospho-D-glyceroyl phosphate <=> 3-Phospho-D-glycerate. ATP + 3-Phospho-D-glycerate <=> ADP + 3-Phospho-D-glyceroyl phosphate (R01512, EC 2.7.2.3). Catalysed by phosphoglycerate kinase: pgk (DMB82_0017680).
8) 3-Phospho-D-glycerate <=> 2-Phospho-D-glycerate. 2-Phospho-D-glycerate <=> 3-Phospho-D-glycerate (R01518, EC 5.4.2.11). Catalysed by 2,3-bisphosphoglycerate-dependent phosphoglycerate mutase: gpmA (DMB82_0014125); 2,3-bisphosphoglycerate-dependent phosphoglycerate mutase: gpmB (DMB82_0017550).
9) 2-Phospho-D-glycerate <=> Phosphoenolpyruvate. 2-Phospho-D-glycerate <=> Phosphoenolpyruvate + H2O (R00658, EC 4.2.1.11). Catalysed by enolase 1/2/3: eno (DMB82_0004505).
10) Phosphoenolpyruvate => Pyruvate. ATP + Pyruvate <=> ADP + Phosphoenolpyruvate (R00200, EC 2.7.1.40). Catalysed by pyruvate kinase: pykF (DMB82_0009380), pyk (DMB82_0011790).

## Citrate cycle (TCA cycle, Krebs cycle) (module M00009, complete in this genome)
1) Acetyl-CoA + Oxaloacetate <=> Citrate. Citrate + CoA <=> Acetyl-CoA + H2O + Oxaloacetate (R00351, EC 2.3.3.1). Catalysed by citrate synthase: DMB82_0014270.
2) Citrate => Isocitrate. Citrate <=> cis-Aconitate + H2O (R01325, EC 4.2.1.3). Catalysed by aconitate hydratase 2 / 2-methylisocitrate dehydratase: acnB (DMB82_0016995); aconitate hydratase A / 2-methylisocitrate dehydratase: acnA (DMB82_0009755). Then: Isocitrate <=> cis-Aconitate + H2O (R01900, EC 4.2.1.3). Catalysed by aconitate hydratase 2 / 2-methylisocitrate dehydratase: acnB; aconitate hydratase A / 2-methylisocitrate dehydratase: acnA. Alternatively: Citrate <=> Isocitrate (R01324, EC 4.2.1.3). Catalysed by aconitate hydratase 2 / 2-methylisocitrate dehydratase: acnB; aconitate hydratase A / 2-methylisocitrate dehydratase: acnA.
3) Isocitrate => 2-Oxoglutarate. Isocitrate + NADP+ <=> Oxalosuccinate + NADPH + H+ (R01899, EC 1.1.1.42). Catalysed by isocitrate dehydrogenase: icd (DMB82_0011635). Then: Oxalosuccinate <=> 2-Oxoglutarate + CO2 (R00268, EC 1.1.1.42). Catalysed by isocitrate dehydrogenase: icd. Alternatively: Isocitrate + NADP+ <=> 2-Oxoglutarate + CO2 + NADPH + H+ (R00267, EC 1.1.1.42). Catalysed by isocitrate dehydrogenase: icd.
4) 2-Oxoglutarate + Enzyme N6-(lipoyl)lysine => [Dihydrolipoyllysine-residue succinyltransferase] S-succinyldihydrolipoyllysine. 2-Oxoglutarate + Thiamin diphosphate <=> 3-Carboxy-1-hydroxypropyl-ThPP + CO2 (R00621, EC 1.2.4.2). Catalysed by 2-oxoglutarate dehydrogenase E1 component: sucA (DMB82_0014245). Then: 3-Carboxy-1-hydroxypropyl-ThPP + Enzyme N6-(lipoyl)lysine <=> [Dihydrolipoyllysine-residue succinyltransferase] S-succinyldihydrolipoyllysine + Thiamin diphosphate (R03316, EC 1.2.4.2). Catalysed by 2-oxoglutarate dehydrogenase E1 component: sucA. Alternatively: 2-Oxoglutarate + Enzyme N6-(lipoyl)lysine <=> [Dihydrolipoyllysine-residue succinyltransferase] S-succinyldihydrolipoyllysine + CO2 (R01700, EC 1.2.4.2). Catalysed by 2-oxoglutarate dehydrogenase E1 component: sucA.
5) [Dihydrolipoyllysine-residue succinyltransferase] S-succinyldihydrolipoyllysine => Succinyl-CoA + Enzyme N6-(dihydrolipoyl)lysine. Succinyl-CoA + Enzyme N6-(dihydrolipoyl)lysine <=> CoA + [Dihydrolipoyllysine-residue succinyltransferase] S-succinyldihydrolipoyllysine (R02570, EC 2.3.1.61). Catalysed by 2-oxoglutarate dehydrogenase E2 component (dihydrolipoamide succinyltransferase): odhB (DMB82_0014240).
6) Enzyme N6-(dihydrolipoyl)lysine => Enzyme N6-(lipoyl)lysine. Enzyme N6-(dihydrolipoyl)lysine + NAD+ <=> Enzyme N6-(lipoyl)lysine + NADH + H+ (R07618, EC 1.8.1.4). Catalysed by dihydrolipoyl dehydrogenase: lpdA (DMB82_0017035).
7) Succinyl-CoA <=> Succinate. ATP + Succinate + CoA <=> ADP + Orthophosphate + Succinyl-CoA (R00405, EC 6.2.1.5). Catalysed by succinyl-CoA synthetase alpha subunit: sucD (DMB82_0014230); succinyl-CoA synthetase beta subunit: sucC (DMB82_0014235).
8) Succinate <=> Fumarate. Quinone + Succinate <=> Hydroquinone + Fumarate (R02164, EC 1.3.5.1). Catalysed by succinate dehydrogenase flavoprotein subunit: sdhA (DMB82_0014255); succinate dehydrogenase iron-sulfur subunit: DMB82_0014250; succinate dehydrogenase cytochrome b subunit: sdhC (DMB82_0014265); succinate dehydrogenase membrane anchor subunit: sdhD (DMB82_0014260); succinate dehydrogenase flavoprotein subunit: frdA (DMB82_0017980); succinate dehydrogenase iron-sulfur subunit: DMB82_0017985; succinate dehydrogenase subunit C: frdC (DMB82_0017990); succinate dehydrogenase subunit D: frdD (DMB82_0017995).
9) Fumarate <=> (S)-Malate. (S)-Malate <=> Fumarate + H2O (R01082, EC 4.2.1.2). Catalysed by fumarate hydratase, class I: DMB82_0016215; fumarate hydratase, class II: fumC (DMB82_0010810).
10) (S)-Malate => Oxaloacetate. (S)-Malate + NAD+ <=> Oxaloacetate + NADH + H+ (R00342, EC 1.1.1.37). Catalysed by malate dehydrogenase: mdh (DMB82_0003440). Alternatively: (S)-Malate + Quinone <=> Oxaloacetate + Hydroquinone (R00361, EC 1.1.5.4). Catalysed by malate dehydrogenase (quinone): mqo (DMB82_0007190).

## Glyoxylate cycle (module M00012, complete in this genome)
1) Acetyl-CoA + Oxaloacetate <=> Citrate. Reaction R00351 (DMB82_0014270), as in step 1 of module M00009.
2) Citrate => cis-Aconitate. Reaction R01325 (acnB, acnA), as in step 2 of module M00009.
3) cis-Aconitate => Isocitrate. Reaction R01900 (acnB, acnA), as in step 2 of module M00009.
4) Isocitrate => Glyoxylate. Isocitrate <=> Succinate + Glyoxylate (R00479, EC 4.1.3.1). Catalysed by isocitrate/methylisocitrate lyase: aceA (DMB82_0018070).
5) Acetyl-CoA + Glyoxylate <=> (S)-Malate. (S)-Malate + CoA <=> Acetyl-CoA + H2O + Glyoxylate (R00472, EC 2.3.3.9). Catalysed by malate synthase: aceB (DMB82_0018075).
6) (S)-Malate <=> Oxaloacetate. Reaction R00342 (mdh), as in step 10 of module M00009.

## Glycine cleavage system (module M00621, complete in this genome)
1) Glycine + Lipoylprotein <=> [Protein]-S8-aminomethyldihydrolipoyllysine + CO2 (R03425, EC 1.4.4.2). Catalysed by glycine cleavage system P protein (glycine dehydrogenase): gcvP (DMB82_0003805).
2) [Protein]-S8-aminomethyldihydrolipoyllysine + Tetrahydrofolate <=> Dihydrolipoylprotein + 5,10-Methylenetetrahydrofolate + Ammonia (R04125, EC 2.1.2.10). Catalysed by glycine cleavage system T protein (aminomethyltransferase): gcvT (DMB82_0003795).
3) Dihydrolipoylprotein => Lipoylprotein. Dihydrolipoylprotein + NAD+ <=> Lipoylprotein + NADH + H+ (R03815, EC 1.8.1.4). Catalysed by dihydrolipoyl dehydrogenase: lpdA.
4) From the substrate of step 2: Glycine + Tetrahydrofolate => Ammonia + 5,10-Methylenetetrahydrofolate. Glycine + Tetrahydrofolate + NAD+ <=> 5,10-Methylenetetrahydrofolate + Ammonia + CO2 + NADH + H+ (R01221, EC 1.4.1.27). Catalysed by glycine cleavage system P protein (glycine dehydrogenase): gcvP; dihydrolipoyl dehydrogenase: lpdA; glycine cleavage system T protein (aminomethyltransferase): gcvT; glycine cleavage system H protein: gcvH (DMB82_0003800).

## Serine biosynthesis, glycerate-3P => serine (module M00020, complete in this genome)
1) 3-Phospho-D-glycerate => 3-Phosphonooxypyruvate. 3-Phospho-D-glycerate + NAD+ <=> 3-Phosphonooxypyruvate + NADH + H+ (R01513, EC 1.1.1.95). Catalysed by D-3-phosphoglycerate dehydrogenase / 2-oxoglutarate reductase: serA (DMB82_0017585).
2) 3-Phosphonooxypyruvate => O-Phospho-L-serine. O-Phospho-L-serine + 2-Oxoglutarate <=> 3-Phosphonooxypyruvate + L-Glutamate (R04173, EC 2.6.1.52). Catalysed by phosphoserine aminotransferase: serC (DMB82_0008930).
3) O-Phospho-L-serine => L-Serine. O-Phospho-L-serine + H2O <=> L-Serine + Orthophosphate (R00582, EC 3.1.3.3). Catalysed by phosphoserine phosphatase: serB (DMB82_0002710).

## Cysteine biosynthesis, serine => cysteine (module M00021, complete in this genome)
1) L-Serine => O-Acetyl-L-serine. L-Serine + Acetyl-CoA <=> O-Acetyl-L-serine + CoA (R00586, EC 2.3.1.30). Catalysed by serine O-acetyltransferase: cysE (DMB82_0019505).
2) O-Acetyl-L-serine + Hydrogen sulfide => L-Cysteine. O-Acetyl-L-serine + Hydrogen sulfide <=> L-Cysteine + Acetate (R00897, EC 2.5.1.47). Catalysed by cysteine synthase: cysK (DMB82_0016320).

## Phosphate acetyltransferase-acetate kinase pathway, acetyl-CoA => acetate (module M00579, complete in this genome)
1) Acetyl-CoA <=> Acetyl phosphate. Acetyl-CoA + Orthophosphate <=> CoA + Acetyl phosphate (R00230, EC 2.3.1.8). Catalysed by phosphate acetyltransferase: pta (DMB82_0007380).
2) Acetyl phosphate <=> Acetate. ATP + Acetate <=> ADP + Acetyl phosphate (R00315, EC 2.7.2.1). Catalysed by acetate kinase: ackA (DMB82_0007385).

## Reductive pentose phosphate cycle (Calvin cycle) (module M00165, partly present)
1) CO2 + D-Ribulose 1,5-bisphosphate => 3-Phospho-D-glycerate. Reaction R00024. No gene is listed for this step.
2) 3-Phospho-D-glycerate <=> 3-Phospho-D-glyceroyl phosphate. Reaction R01512 (pgk), as in step 7 of module M00001.
3) 3-Phospho-D-glyceroyl phosphate <=> D-Glyceraldehyde 3-phosphate. Reaction R01061 (gapA), as in step 6 of module M00001.
4) D-Glyceraldehyde 3-phosphate <=> Glycerone phosphate. Reaction R01015 (tpiA, DMB82_0016435), as in step 5 of module M00001.
5) D-Glyceraldehyde 3-phosphate + Glycerone phosphate <=> D-Fructose 1,6-bisphosphate. Reaction R01068 (fbaA), as in step 4 of module M00001.
6) D-Fructose 1,6-bisphosphate => D-Fructose 6-phosphate. D-Fructose 1,6-bisphosphate + H2O <=> D-Fructose 6-phosphate + Orthophosphate (R00762, EC 3.1.3.11). Catalysed by fructose-1,6-bisphosphatase II: glpX (DMB82_0000725); fructose-1,6-bisphosphatase I: fbp (DMB82_0017750).
7) D-Fructose 6-phosphate + D-Glyceraldehyde 3-phosphate <=> D-Erythrose 4-phosphate + D-Xylulose 5-phosphate. Reaction R01067 (tkt), as in step 8 of module M00004.
8) D-Erythrose 4-phosphate + Glycerone phosphate => Sedoheptulose 1,7-bisphosphate. Sedoheptulose 1,7-bisphosphate <=> Glycerone phosphate + D-Erythrose 4-phosphate (R01829, EC 4.1.2.13). Catalysed by fructose-bisphosphate aldolase, class II: fbaA.
9) From the product of step 7: D-Erythrose 4-phosphate + D-Fructose 6-phosphate <=> Sedoheptulose 7-phosphate + D-Glyceraldehyde 3-phosphate. Reaction R08575 (tal), as in step 7 of module M00004.
10) From the product of step 8: Sedoheptulose 1,7-bisphosphate => Sedoheptulose 7-phosphate. Reaction R01845. No gene is listed for this step.
11) Sedoheptulose 7-phosphate + D-Glyceraldehyde 3-phosphate <=> D-Ribose 5-phosphate + D-Xylulose 5-phosphate. Reaction R01641 (tkt), as in step 6 of module M00004.
12) D-Ribose 5-phosphate <=> D-Ribulose 5-phosphate. Reaction R01056 (rpiA, rpiB), as in step 5 of module M00004.
13) From the product of step 11: D-Xylulose 5-phosphate <=> D-Ribulose 5-phosphate. Reaction R01529 (rpe), as in step 4 of module M00004.
14) D-Ribulose 5-phosphate => D-Ribulose 1,5-bisphosphate. ATP + D-Ribulose 5-phosphate <=> ADP + D-Ribulose 1,5-bisphosphate (R01523, EC 2.7.1.19). Catalysed by phosphoribulokinase: DMB82_0018530.

## Formaldehyde assimilation, serine pathway (module M00346, partly present)
1) Glycine => L-Serine. 5,10-Methylenetetrahydrofolate + Glycine + H2O <=> Tetrahydrofolate + L-Serine (R00945, EC 2.1.2.1). Catalysed by glycine hydroxymethyltransferase: DMB82_0006060.
2) L-Serine => Hydroxypyruvate. Reaction R00588. No gene is listed for this step.
3) Hydroxypyruvate => D-Glycerate. D-Glycerate + NAD+ <=> Hydroxypyruvate + NADH + H+ (R01388, EC 1.1.1.29). Catalysed by glycerate dehydrogenase: DMB82_0008590.
4) D-Glycerate => 2-Phospho-D-glycerate. Reaction R08572. No gene is listed for this step.
5) 2-Phospho-D-glycerate <=> Phosphoenolpyruvate. Reaction R00658 (eno), as in step 9 of module M00001.
6) Phosphoenolpyruvate => Oxaloacetate. Orthophosphate + Oxaloacetate <=> H2O + Phosphoenolpyruvate + CO2 (R00345, EC 4.1.1.31). Catalysed by phosphoenolpyruvate carboxylase: ppc (DMB82_0019445).
7) Oxaloacetate <=> (S)-Malate. Reaction R00342 (mdh), as in step 10 of module M00009.
8) (S)-Malate => L-Malyl-CoA. Reaction R01256. No gene is listed for this step.
9) L-Malyl-CoA <=> Glyoxylate. Reaction R00473. No gene is listed for this step.
10) Glyoxylate => Glycine. Reaction R00588. No gene is listed for this step.

## Semi-phosphorylative Entner-Doudoroff pathway, gluconate => glycerate-3P (module M00308, partly present)
1) D-Gluconic acid => 2-Dehydro-3-deoxy-D-gluconate. Reaction R01538. No gene is listed for this step.
2) 2-Dehydro-3-deoxy-D-gluconate => 2-Dehydro-3-deoxy-6-phospho-D-gluconate. ATP + 2-Dehydro-3-deoxy-D-gluconate <=> ADP + 2-Dehydro-3-deoxy-6-phospho-D-gluconate (R01541, EC 2.7.1.45). Catalysed by 2-dehydro-3-deoxygluconokinase: DMB82_0000370.
3) 2-Dehydro-3-deoxy-6-phospho-D-gluconate <=> D-Glyceraldehyde 3-phosphate + Pyruvate (R05605, EC 4.1.2.14). Catalysed by 2-dehydro-3-deoxyphosphogluconate aldolase / (4S)-4-hydroxy-2-oxoglutarate aldolase: DMB82_0011775.
4) D-Glyceraldehyde 3-phosphate <=> 3-Phospho-D-glyceroyl phosphate. Reaction R01061 (gapA), as in step 6 of module M00001.
5) 3-Phospho-D-glyceroyl phosphate <=> 3-Phospho-D-glycerate. Reaction R01512 (pgk), as in step 7 of module M00001.

## Further reactions
Acetyl-CoA => Malonyl-CoA. ATP + Acetyl-CoA + HCO3- <=> ADP + Orthophosphate + Malonyl-CoA (R00742, EC 6.4.1.2). Catalysed by acetyl-CoA carboxylase, biotin carboxylase subunit: accC (DMB82_0001235); acetyl-CoA carboxylase carboxyl transferase subunit alpha: accA (DMB82_0015660); acetyl-CoA carboxylase carboxyl transferase subunit beta: accD (DMB82_0007305); acetyl-CoA carboxylase biotin carboxyl carrier protein: accB (DMB82_0001240).
3-Hydroxypropionyl-CoA => Propenoyl-CoA. 3-Hydroxypropionyl-CoA <=> Propenoyl-CoA + H2O (R03045, EC 4.2.1.17). Catalysed by 3-hydroxyacyl-CoA dehydrogenase / enoyl-CoA hydratase / 3-hydroxybutyryl-CoA epimerase: fadJ (DMB82_0007220); 3-hydroxyacyl-CoA dehydrogenase / enoyl-CoA hydratase / 3-hydroxybutyryl-CoA epimerase / enoyl-CoA isomerase: fadB (DMB82_0018125).
Crotonoyl-CoA <=> (S)-3-Hydroxybutanoyl-CoA. (S)-3-Hydroxybutanoyl-CoA <=> Crotonoyl-CoA + H2O (R03026, EC 4.2.1.17). Catalysed by 3-hydroxyacyl-CoA dehydrogenase / enoyl-CoA hydratase / 3-hydroxybutyryl-CoA epimerase: fadJ; 3-hydroxyacyl-CoA dehydrogenase / enoyl-CoA hydratase / 3-hydroxybutyryl-CoA epimerase / enoyl-CoA isomerase: fadB.
(S)-3-Hydroxybutanoyl-CoA <=> Acetoacetyl-CoA. (S)-3-Hydroxybutanoyl-CoA + NAD+ <=> Acetoacetyl-CoA + NADH + H+ (R01975, EC 1.1.1.35). Catalysed by 3-hydroxyacyl-CoA dehydrogenase / enoyl-CoA hydratase / 3-hydroxybutyryl-CoA epimerase: fadJ; 3-hydroxyacyl-CoA dehydrogenase / enoyl-CoA hydratase / 3-hydroxybutyryl-CoA epimerase / enoyl-CoA isomerase: fadB.
Pyruvate => Phosphoenolpyruvate. ATP + Pyruvate + H2O <=> AMP + Phosphoenolpyruvate + Orthophosphate (R00199, EC 2.7.9.2). Catalysed by pyruvate, water dikinase: ppsA (DMB82_0009305).
(S)-Malate <=> Pyruvate. (S)-Malate + NAD+ <=> Pyruvate + CO2 + NADH + H+ (R00214, EC 1.1.1.38). Catalysed by malate dehydrogenase (oxaloacetate-decarboxylating): DMB82_0012745.
Acetate => Acetyl-CoA. ATP + Acetate + CoA <=> AMP + Diphosphate + Acetyl-CoA (R00235, EC 6.2.1.1). Catalysed by acetyl-CoA synthetase: acs (DMB82_0004130).
CO2 => Formate. CO2 + Hydrogen <=> Formate (R12754, EC 1.17.98.5). Catalysed by formate dehydrogenase (hydrogenase) / hydrogen-dependent carbon dioxide reductase: fdhF (DMB82_0013460).
10-Formyltetrahydrofolate => 5,10-Methenyltetrahydrofolate. 5,10-Methenyltetrahydrofolate + H2O <=> 10-Formyltetrahydrofolate + H+ (R01655, EC 3.5.4.9). Catalysed by methylenetetrahydrofolate dehydrogenase (NADP+) / methenyltetrahydrofolate cyclohydrolase: folD (DMB82_0006905).
5,10-Methenyltetrahydrofolate => 5,10-Methylenetetrahydrofolate. 5,10-Methylenetetrahydrofolate + NADP+ <=> 5,10-Methenyltetrahydrofolate + NADPH (R01220, EC 1.5.1.5). Catalysed by methylenetetrahydrofolate dehydrogenase (NADP+) / methenyltetrahydrofolate cyclohydrolase: folD.
5,10-Methylenetetrahydrofolate => 5-Methyltetrahydrofolate. 5-Methyltetrahydrofolate + NAD+ <=> 5,10-Methylenetetrahydrofolate + NADH + H+ (R07168, EC 1.5.1.54). Catalysed by methylenetetrahydrofolate reductase (NADH): metF (DMB82_0000855).
3-Oxopropanoate => Acetyl-CoA. 3-Oxopropanoate + CoA + NAD+ <=> Acetyl-CoA + CO2 + NADH + H+ (R00705, EC 1.2.1.18, 1.2.1.27). Catalysed by malonate-semialdehyde dehydrogenase (acetylating) / methylmalonate-semialdehyde dehydrogenase: DMB82_0013690.
3-Oxopropanoate => Acetyl-CoA. 3-Oxopropanoate + CoA + NADP+ <=> Acetyl-CoA + CO2 + NADPH + H+ (R00706, EC 1.2.1.18). Catalysed by malonate-semialdehyde dehydrogenase (acetylating) / methylmalonate-semialdehyde dehydrogenase: DMB82_0013690.
Oxaloacetate => Phosphoenolpyruvate. ATP + Oxaloacetate <=> ADP + Phosphoenolpyruvate + CO2 (R00341, EC 4.1.1.49). Catalysed by phosphoenolpyruvate carboxykinase (ATP): pckA (DMB82_0018730).
(S)-Malate <=> Pyruvate + CO2. (S)-Malate + NADP+ <=> Pyruvate + CO2 + NADPH + H+ (R00216, EC 1.1.1.40). Catalysed by malate dehydrogenase (oxaloacetate-decarboxylating)(NADP+): maeB (DMB82_0016415).
D-Ribose 5-phosphate <=> 5-Phospho-alpha-D-ribose 1-diphosphate. ATP + D-Ribose 5-phosphate <=> AMP + 5-Phospho-alpha-D-ribose 1-diphosphate (R01049, EC 2.7.6.1). Catalysed by ribose-phosphate pyrophosphokinase: prs (DMB82_0010435).
(Z)-But-2-ene-1,2,3-tricarboxylate <=> (2S,3R)-3-Hydroxybutane-1,2,3-tricarboxylate. (2S,3R)-3-Hydroxybutane-1,2,3-tricarboxylate <=> (Z)-But-2-ene-1,2,3-tricarboxylate + H2O (R04425, EC 4.2.1.99). Catalysed by aconitate hydratase 2 / 2-methylisocitrate dehydratase: acnB; aconitate hydratase A / 2-methylisocitrate dehydratase: acnA.
Pyruvate => Acetyl-CoA. Pyruvate + CoA + NAD+ <=> Acetyl-CoA + CO2 + NADH + H+ (R00209, EC 1.2.1.104). Catalysed by pyruvate dehydrogenase E1 component: aceE (DMB82_0017045); dihydrolipoyl dehydrogenase: lpdA; pyruvate dehydrogenase E2 component (dihydrolipoyllysine-residue acetyltransferase): aceF (DMB82_0017040).
2-Oxoglutarate => Succinyl-CoA. 2-Oxoglutarate + CoA + NAD+ <=> Succinyl-CoA + CO2 + NADH + H+ (R08549, EC 1.2.1.105). Catalysed by 2-oxoglutarate dehydrogenase E1 component: sucA; dihydrolipoyl dehydrogenase: lpdA; 2-oxoglutarate dehydrogenase E2 component (dihydrolipoamide succinyltransferase): odhB.
alpha-D-Glucose 6-phosphate <=> beta-D-Fructose 6-phosphate (R02740, EC 5.3.1.9). Catalysed by glucose-6-phosphate isomerase: pgi.
L-Serine => Ammonia + Pyruvate. L-Serine <=> Pyruvate + Ammonia (R00220, EC 4.3.1.17, 4.3.1.19). Catalysed by L-serine dehydratase: DMB82_0006860, DMB82_0011370; threonine dehydratase: DMB82_0013255, ilvA (DMB82_0019315).
D-Gluconic acid => 6-Phospho-D-gluconate. ATP + D-Gluconic acid <=> ADP + 6-Phospho-D-gluconate (R01737, EC 2.7.1.12). Catalysed by gluconokinase: DMB82_0018995.
Formaldehyde => Formate. S-Formylglutathione + H2O <=> Formate + Glutathione (R00527, EC 3.1.2.12). Catalysed by S-formylglutathione hydrolase: fghA (DMB82_0008620).
Formaldehyde => Formate. S-(Hydroxymethyl)glutathione + NAD+ <=> S-Formylglutathione + NADH + H+ (R06983, EC 1.1.1.284). Catalysed by S-(hydroxymethyl)glutathione dehydrogenase / alcohol dehydrogenase: DMB82_0008625.
D-Glucono-1,5-lactone => D-Gluconic acid. D-Glucono-1,5-lactone + H2O <=> D-Gluconic acid (R01519, EC 3.1.1.17). Catalysed by gluconolactonase: DMB82_0017630.

## Modules complete in this genome
Serine biosynthesis, glycerate-3P => serine (M00020)
Cysteine biosynthesis, serine => cysteine (M00021)
Citrate cycle, first carbon oxidation, oxaloacetate => 2-oxoglutarate (M00010)
Citrate cycle, second carbon oxidation, 2-oxoglutarate => oxaloacetate (M00011)
Glyoxylate cycle (M00012)
Glycolysis, core module involving three-carbon compounds (M00002)
Pentose phosphate pathway (Pentose phosphate cycle) (M00004)
PRPP biosynthesis, ribose-5P => PRPP (M00005)
Pentose phosphate pathway, oxidative phase, glucose-6P => ribulose-5P (M00006)
Glycolysis (Embden-Meyerhof pathway), glucose => pyruvate (M00001)
Pentose phosphate pathway, non-oxidative phase, fructose-6P => ribose-5P (M00007)
Citrate cycle (TCA cycle, Krebs cycle) (M00009)
Glycine cleavage system (M00621)
Phosphate acetyltransferase-acetate kinase pathway, acetyl-CoA => acetate (M00579)
CAM (Crassulacean acid metabolism), dark (M00168)
Pyruvate oxidation, pyruvate => acetyl-CoA (M00307)
